# Nucleotide metabolism - Collimonas fungivorans
KEGG pathway cfu01232
Organism: Collimonas fungivorans (Prokaryotes > Bacteria > Betaproteobacteria > Collimonas)
The steps and any description are KEGG's general ones. This genome's genes are matched to them by orthology.
Class: Pathway map

Deoxyribonucleotide biosynthesis, ADP/GDP/CDP/UDP => dATP/dGTP/dCTP/dUTP (module M00053, complete in this genome)
Step 1: ADP => dADP. dADP + Thioredoxin disulfide + H2O <=> Thioredoxin + ADP (R02017, EC 1.17.4.1). Catalysed by ribonucleoside-diphosphate reductase alpha chain: nrdA (CFU_3878); ribonucleoside-diphosphate reductase beta chain: nrdB (CFU_3877).
Step 2: dADP <=> dATP. ATP + dADP <=> ADP + dATP (R01137, EC 2.7.4.6). Catalysed by nucleoside-diphosphate kinase: ndk (CFU_1912).
Step 3: New starting compound: GDP => dGDP. dGDP + Thioredoxin disulfide + H2O <=> GDP + Thioredoxin (R02019, EC 1.17.4.1). Catalysed by ribonucleoside-diphosphate reductase alpha chain: nrdA; ribonucleoside-diphosphate reductase beta chain: nrdB.
Step 4: dGDP <=> dGTP. ATP + dGDP <=> ADP + dGTP (R01857, EC 2.7.4.6). Catalysed by nucleoside-diphosphate kinase: ndk.
Step 5: New starting compound: CDP => dCDP. dCDP + Thioredoxin disulfide + H2O <=> Thioredoxin + CDP (R02024, EC 1.17.4.1). Catalysed by ribonucleoside-diphosphate reductase alpha chain: nrdA; ribonucleoside-diphosphate reductase beta chain: nrdB.
Step 6: dCDP <=> dCTP. ATP + dCDP <=> ADP + dCTP (R02326, EC 2.7.4.6). Catalysed by nucleoside-diphosphate kinase: ndk.
Step 7: New starting compound: UDP <=> dUDP. dUDP + Thioredoxin disulfide + H2O <=> Thioredoxin + UDP (R02018, EC 1.17.4.1). Catalysed by ribonucleoside-diphosphate reductase alpha chain: nrdA; ribonucleoside-diphosphate reductase beta chain: nrdB.
Step 8: dUDP <=> dUTP. ATP + dUDP <=> ADP + dUTP (R02331, EC 2.7.4.6). Catalysed by nucleoside-diphosphate kinase: ndk.

Pyrimidine deoxyribonucleotide biosynthesis, UDP => dTTP (module M00938, complete in this genome)
Step 1: UDP <=> dUDP. Reaction R02018 (nrdA, nrdB), as in step 7 of module M00053.
Step 2: dUDP <=> dUTP. Reaction R02331 (ndk), as in step 8 of module M00053.
Step 3: dUTP => dUMP. dUTP + H2O <=> dUMP + Diphosphate (R02100, EC 3.6.1.23). Catalysed by dUTP diphosphatase: dut (CFU_3263).
Step 4: dUMP => dTMP. dUMP + 5,10-Methylenetetrahydrofolate <=> Dihydrofolate + dTMP (R02101, EC 2.1.1.45). Catalysed by thymidylate synthase: thyA (CFU_1435).
Step 5: dTMP => dTDP. ATP + dTMP <=> ADP + dTDP (R02094, EC 2.7.4.9). Catalysed by dTMP kinase: CFU_1819.
Step 6: dTDP <=> dTTP. ATP + dTDP <=> ADP + dTTP (R02093, EC 2.7.4.6). Catalysed by nucleoside-diphosphate kinase: ndk.

Guanine ribonucleotide biosynthesis, IMP => GDP,GTP (module M00050, complete in this genome)
Step 1: IMP => Xanthosine 5'-phosphate. IMP + NAD+ + H2O <=> Xanthosine 5'-phosphate + NADH + H+ (R01130, EC 1.1.1.205). Catalysed by IMP dehydrogenase: guaB (CFU_1358).
Step 2: Xanthosine 5'-phosphate => GMP. ATP + Xanthosine 5'-phosphate + Ammonia <=> AMP + Diphosphate + GMP (R01230, EC 6.3.5.2). Catalysed by GMP synthase (glutamine-hydrolysing): guaA (CFU_1359). Alternatively: ATP + Xanthosine 5'-phosphate + L-Glutamine + H2O <=> AMP + Diphosphate + GMP + L-Glutamate (R01231, EC 6.3.5.2). Catalysed by GMP synthase (glutamine-hydrolysing): guaA.
Step 3: GMP <=> GDP. ATP + GMP <=> ADP + GDP (R00332, EC 2.7.4.8). Catalysed by guanylate kinase: gmk (CFU_2314).
Step 4: GDP <=> GTP. ATP + GDP <=> ADP + GTP (R00330, EC 2.7.4.6). Catalysed by nucleoside-diphosphate kinase: ndk.

Pyrimidine ribonucleotide biosynthesis, UMP => UDP/UTP,CDP/CTP (module M00052, complete in this genome)
Step 1: UMP <=> UDP. ATP + UMP <=> ADP + UDP (R00158, EC 2.7.4.22). Catalysed by uridylate kinase: pyrH (CFU_1333).
Step 2: UDP <=> UTP. ATP + UDP <=> ADP + UTP (R00156, EC 2.7.4.6). Catalysed by nucleoside-diphosphate kinase: ndk.
Step 3: UTP => CTP. ATP + UTP + Ammonia <=> ADP + Orthophosphate + CTP (R00571, EC 6.3.4.2). Catalysed by CTP synthase: pyrG (CFU_1250). Alternatively: ATP + UTP + L-Glutamine + H2O <=> ADP + Orthophosphate + CTP + L-Glutamate (R00573, EC 6.3.4.2). Catalysed by CTP synthase: pyrG.
Step 4: CTP <=> CDP. ATP + CDP <=> ADP + CTP (R00570, EC 2.7.4.6). Catalysed by nucleoside-diphosphate kinase: ndk.

Adenine ribonucleotide degradation, AMP => Urate (module M00958, complete in this genome)
Step 1: AMP => IMP. Reaction R00181. No gene is listed for this step.
Step 2: IMP => Inosine. IMP + H2O <=> Inosine + Orthophosphate (R01126, EC 3.1.3.5). Catalysed by 5'-nucleotidase: CFU_0848, ushA (CFU_4086); 5'/3'-nucleotidase: surE (CFU_1906).
Step 3: From the substrate of step 1: AMP => Adenosine. AMP + H2O <=> Adenosine + Orthophosphate (R00183, EC 3.1.3.5). Catalysed by 5'-nucleotidase: CFU_0848, ushA; 5'/3'-nucleotidase: surE.
Step 4: Adenosine => Inosine. Adenosine + H2O <=> Inosine + Ammonia (R01560, EC 3.5.4.4). Catalysed by purine-nucleoside/S-methyl-5'-thioadenosine phosphorylase / adenosine deaminase: yfiH (CFU_1773).
Step 5: Inosine <=> Hypoxanthine. Inosine + Orthophosphate <=> Hypoxanthine + alpha-D-Ribose 1-phosphate (R01863, EC 2.4.2.1). Catalysed by purine-nucleoside/S-methyl-5'-thioadenosine phosphorylase / adenosine deaminase: yfiH; purine/pyrimidine-nucleoside phosphorylase: CFU_3233.
Step 6: Hypoxanthine => Xanthine. Hypoxanthine + NAD+ + H2O <=> Xanthine + NADH + H+ (R01768, EC 1.17.1.4). Catalysed by xanthine dehydrogenase YagR molybdenum-binding subunit: CFU_2114; xanthine dehydrogenase YagS FAD-binding subunit: CFU_2113; xanthine dehydrogenase small subunit: xdhA (CFU_4144); xanthine dehydrogenase large subunit: xdhB (CFU_4145); xanthine dehydrogenase YagT iron-sulfur-binding subunit: CFU_2112.
Step 7: Xanthine => Urate. Xanthine + NAD+ + H2O <=> Urate + NADH + H+ (R02103, EC 1.17.1.4). Catalysed by xanthine dehydrogenase YagR molybdenum-binding subunit: CFU_2114; xanthine dehydrogenase YagS FAD-binding subunit: CFU_2113; xanthine dehydrogenase small subunit: xdhA; xanthine dehydrogenase large subunit: xdhB; xanthine dehydrogenase YagT iron-sulfur-binding subunit: CFU_2112.

Adenine ribonucleotide biosynthesis, IMP => ADP,ATP (module M00049, complete in this genome)
Step 1: IMP => N6-(1,2-Dicarboxyethyl)-AMP. GTP + IMP + L-Aspartate <=> GDP + Orthophosphate + N6-(1,2-Dicarboxyethyl)-AMP (R01135, EC 6.3.4.4). Catalysed by adenylosuccinate synthase: purA (CFU_1925).
Step 2: N6-(1,2-Dicarboxyethyl)-AMP => AMP. N6-(1,2-Dicarboxyethyl)-AMP <=> Fumarate + AMP (R01083, EC 4.3.2.2). Catalysed by adenylosuccinate lyase: purB (CFU_0768).
Step 3: AMP <=> ADP. ATP + AMP <=> 2 ADP (R00127, EC 2.7.4.3). Catalysed by adenylate kinase: adk (CFU_1223).
Step 4: ADP <=> ATP. ATP + NDP <=> ADP + Nucleoside triphosphate (R00331, EC 2.7.4.6). Catalysed by nucleoside-diphosphate kinase: ndk.

Guanine ribonucleotide degradation, GMP => Urate (module M00959, complete in this genome)
Step 1: GMP => Guanosine. GMP + H2O <=> Guanosine + Orthophosphate (R01227, EC 3.1.3.5). Catalysed by 5'-nucleotidase: CFU_0848, ushA; 5'/3'-nucleotidase: surE.
Step 2: Guanosine <=> Guanine. Guanosine + Orthophosphate <=> Guanine + alpha-D-Ribose 1-phosphate (R02147, EC 2.4.2.1). Catalysed by purine-nucleoside/S-methyl-5'-thioadenosine phosphorylase / adenosine deaminase: yfiH; purine/pyrimidine-nucleoside phosphorylase: CFU_3233.
Step 3: Guanine => Xanthine. Guanine + H2O <=> Xanthine + Ammonia (R01676, EC 3.5.4.3). Catalysed by guanine deaminase: guaD (CFU_4147).
Step 4: Xanthine => Urate. Reaction R02103 (CFU_2114, CFU_2113, xdhA, xdhB, CFU_2112), as in step 7 of module M00958.

Further reactions
* AMP => Adenine. AMP + H2O <=> Adenine + D-Ribose 5-phosphate (R00182, EC 3.2.2.4). Catalysed by AMP nucleosidase: amn (CFU_0496).
* Adenine => Hypoxanthine. Adenine + H2O <=> Hypoxanthine + Ammonia (R01244, EC 3.5.4.2). Catalysed by adenine deaminase: add (CFU_1398).
* dGTP => Deoxyguanosine. dGTP + H2O <=> Deoxyguanosine + Triphosphate (R01856, EC 3.1.5.1). Catalysed by dGTPase: dgt (CFU_0459).
* dGMP => Deoxyguanosine. dGMP + H2O <=> Deoxyguanosine + Orthophosphate (R01968, EC 3.1.3.5). Catalysed by 5'-nucleotidase: CFU_0848, ushA; 5'/3'-nucleotidase: surE.
* dGMP <=> dGDP. ATP + dGMP <=> ADP + dGDP (R02090, EC 2.7.4.8). Catalysed by guanylate kinase: gmk.
* Uracil => UMP. UMP + Diphosphate <=> Uracil + 5-Phospho-alpha-D-ribose 1-diphosphate (R00966, EC 2.4.2.9). Catalysed by uracil phosphoribosyltransferase: upp (CFU_1510); pyrimidine operon attenuation protein / uracil phosphoribosyltransferase: pyrR (CFU_0801).
* UMP => Uridine. UMP + H2O <=> Uridine + Orthophosphate (R00963, EC 3.1.3.5). Catalysed by 5'-nucleotidase: CFU_0848, ushA; 5'/3'-nucleotidase: surE.
* Uridine <=> Uracil. Uridine + Orthophosphate <=> Uracil + alpha-D-Ribose 1-phosphate (R01876, EC 2.4.2.2). Catalysed by purine/pyrimidine-nucleoside phosphorylase: CFU_3233.
* CMP => Cytidine. CMP + H2O <=> Cytidine + Orthophosphate (R00511, EC 3.1.3.5). Catalysed by 5'-nucleotidase: CFU_0848, ushA; 5'/3'-nucleotidase: surE.
* CMP <=> CDP. ATP + CMP <=> ADP + CDP (R00512, EC 2.7.4.25). Catalysed by CMP/dCMP kinase: cmk (CFU_3749).
* Cytidine <=> Cytosine. Cytidine + Orthophosphate <=> Cytosine + alpha-D-Ribose 1-phosphate (R02296, EC 2.4.2.2). Catalysed by purine/pyrimidine-nucleoside phosphorylase: CFU_3233.
* dUMP => dUDP. ATP + dUMP <=> ADP + dUDP (R02098, EC 2.7.4.9). Catalysed by dTMP kinase: CFU_1819.
* dUMP => Deoxyuridine. dUMP + H2O <=> Deoxyuridine + Orthophosphate (R02102, EC 3.1.3.5). Catalysed by 5'-nucleotidase: CFU_0848, ushA; 5'/3'-nucleotidase: surE.
* dCMP => Deoxycytidine. dCMP + H2O <=> Deoxycytidine + Orthophosphate (R01664, EC 3.1.3.5). Catalysed by 5'-nucleotidase: CFU_0848, ushA; 5'/3'-nucleotidase: surE.
* dCMP <=> dCDP. ATP + dCMP <=> ADP + dCDP (R01665, EC 2.7.4.25). Catalysed by CMP/dCMP kinase: cmk.
* dCTP => dUTP. dCTP + H2O <=> dUTP + Ammonia (R02325, EC 3.5.4.13). Catalysed by dCTP deaminase: dcd (CFU_1424).
* dTMP => Thymidine. dTMP + H2O <=> Thymidine + Orthophosphate (R01569, EC 3.1.3.5). Catalysed by 5'-nucleotidase: CFU_0848, ushA; 5'/3'-nucleotidase: surE.
* Thymidine <=> Thymine. Thymidine + Orthophosphate <=> Thymine + 2-Deoxy-D-ribose 1-phosphate (R01570, EC 2.4.2.2). Catalysed by purine/pyrimidine-nucleoside phosphorylase: CFU_3233.
* dTTP => dTMP. dTTP + H2O <=> dTMP + Diphosphate (R11323, EC 3.6.1.-). Catalysed by nucleoside triphosphate pyrophosphatase: maf (CFU_1047).
* Adenosine <=> AMP. ATP + Adenosine <=> ADP + AMP (R00185, EC 2.7.1.20). Catalysed by adenosine kinase: CFU_0774.
* Adenosine <=> Adenine. Adenosine + Orthophosphate <=> Adenine + alpha-D-Ribose 1-phosphate (R01561, EC 2.4.2.1). Catalysed by purine-nucleoside/S-methyl-5'-thioadenosine phosphorylase / adenosine deaminase: yfiH; purine/pyrimidine-nucleoside phosphorylase: CFU_3233.
* Xanthosine 5'-phosphate => Xanthosine. Xanthosine 5'-phosphate + H2O <=> Xanthosine + Orthophosphate (R02719, EC 3.1.3.5). Catalysed by 5'-nucleotidase: CFU_0848, ushA; 5'/3'-nucleotidase: surE.
* Xanthosine <=> Xanthine. Xanthosine + Orthophosphate <=> Xanthine + alpha-D-Ribose 1-phosphate (R02297, EC 2.4.2.1). Catalysed by purine/pyrimidine-nucleoside phosphorylase: CFU_3233.
* UTP => UMP. UTP + H2O <=> UMP + Diphosphate (R00662, EC 3.6.1.-). Catalysed by nucleoside triphosphate pyrophosphatase: maf.
* CTP => CMP. CTP + H2O <=> CMP + Diphosphate (R00515, EC 3.6.1.-). Catalysed by nucleoside triphosphate pyrophosphatase: maf.
* XTP => Xanthosine 5'-phosphate. XTP + H2O <=> Xanthosine 5'-phosphate + Diphosphate (R02720, EC 3.6.1.66). Catalysed by XTP/dITP diphosphohydrolase: rdgB (CFU_1823).
* dIDP <=> dITP. ATP + dIDP <=> ADP + dITP (R03530, EC 2.7.4.6). Catalysed by nucleoside-diphosphate kinase: ndk.
* dITP => 2'-Deoxyinosine 5'-phosphate. dITP + H2O <=> 2'-Deoxyinosine 5'-phosphate + Diphosphate (R03531, EC 3.6.1.66). Catalysed by XTP/dITP diphosphohydrolase: rdgB.
* 2'-Deoxyinosine 5'-phosphate => Deoxyinosine. 2'-Deoxyinosine 5'-phosphate + H2O <=> Deoxyinosine + Orthophosphate (R12958, EC 3.1.3.5). Catalysed by 5'-nucleotidase: CFU_0848, ushA; 5'/3'-nucleotidase: surE.
* IDP <=> ITP. ATP + IDP <=> ADP + ITP (R00722, EC 2.7.4.6). Catalysed by nucleoside-diphosphate kinase: ndk.
* dAMP <=> dADP. ATP + dAMP <=> ADP + dADP (R01547, EC 2.7.4.3). Catalysed by adenylate kinase: adk.
* dAMP => Deoxyadenosine. dAMP + H2O <=> Deoxyadenosine + Orthophosphate (R02088, EC 3.1.3.5). Catalysed by 5'-nucleotidase: CFU_0848, ushA; 5'/3'-nucleotidase: surE.

Modules complete in this genome
* Adenine ribonucleotide biosynthesis, IMP => ADP,ATP (M00049)
* Guanine ribonucleotide biosynthesis, IMP => GDP,GTP (M00050)
* Pyrimidine ribonucleotide biosynthesis, UMP => UDP/UTP,CDP/CTP (M00052)
* Deoxyribonucleotide biosynthesis, ADP/GDP/CDP/UDP => dATP/dGTP/dCTP/dUTP (M00053)
* Pyrimidine deoxyribonucleotide biosynthesis, UDP => dTTP (M00938)
* Guanine ribonucleotide degradation, GMP => Urate (M00959)
* Adenine ribonucleotide degradation, AMP => Urate (M00958)
